Valine, leucine and isoleucine degradation in Lactobacillus helveticus H9
Subsystem of Lactobacillus helveticus H9 (Tjmoutinho/Lactobacillus), a genome-scale metabolic model of Lactobacillus helveticus H9. It holds 4 reactions and 2 genes.
The model file names no subsystems; reactions are grouped by the subsystem or pathway that their identifiers have in BiGG, VMH, KEGG or MetaCyc, so a group may be only a fragment of its pathway.

reaction | equation | compartment | EC | gene rule | PMID
rxn01575_c: L-Isoleucine:2-oxoglutarate aminotransferase | 2-Oxoglutarate + L-Isoleucine <-> L-Glutamate + 3MOP | cytosol | 2.6.1.42 | 767456_._3_._peg_._1402 | -
rxn00903_c: L-Valine:2-oxoglutarate aminotransferase | 2-Oxoglutarate + L-Valine <-> L-Glutamate + 3-Methyl-2-oxobutanoate | cytosol | 2.6.1.42, 2.6.1.6 | 767456_._3_._peg_._1402 | -
rxn00806_c: L-Leucine:2-oxoglutarate aminotransferase | 2-Oxoglutarate + L-Leucine <-> L-Glutamate + 4MOP | cytosol | 2.6.1.42, 2.6.1.6, 2.6.1.67 | 767456_._3_._peg_._1402 | -
rxn00676_c: acetyl-CoA:propanoyl-CoA 2-C-acetyltransferase | Acetyl-CoA + Propionyl-CoA <-> CoA + 2-Methylacetoacetyl-CoA | cytosol | 2.3.1.16, 2.3.1.9 | 767456_._3_._peg_._638 | -